# Cardiolipin Biosynthesis CL(18:1(9Z)/18:1(11Z)/20:1(11Z)/20:4(5Z,8Z,11Z,14Z)) (SMP0099415, PW100438)

Organism: Drosophila melanogaster
Category: Metabolic

## Description
Cardiolipin (CL) is an important component of the inner mitochondrial membrane where it constitutes about 20% of the total lipid composition. It is essential for the optimal function of numerous enzymes that are involved in mitochondrial energy metabolism (Wikipedia). Cardiolipin biosynthesis occurs mainly in the mitochondria, but there also exists an alternative synthesis route for CDP-diacylglycerol that takes place in the endoplasmic reticulum. This second route may supplement this pathway. All membrane-localized enzymes are coloured dark green in the image. First, dihydroxyacetone phosphate (or glycerone phosphate) from glycolysis is used by the cytosolic enzyme glycerol-3-phosphate dehydrogenase [NAD(+)] to synthesize sn-glycerol 3-phosphate. Second, the mitochondrial outer membrane enzyme glycerol-3-phosphate acyltransferase esterifies an acyl-group to the sn-1 position of sn-glycerol 3-phosphate to form 1-acyl-sn-glycerol 3-phosphate (lysophosphatidic acid or LPA). Third, the enzyme 1-acyl-sn-glycerol-3-phosphate acyltransferase converts LPA into phosphatidic acid (PA or 1,2-diacyl-sn-glycerol 3-phosphate) by esterifying an acyl-group to the sn-2 position of the glycerol backbone. PA is then transferred to the inner mitochondrial membrane to continue cardiolipin synthesis. Fourth, magnesium-dependent phosphatidate cytidylyltransferase catalyzes the conversion of PA into CDP-diacylglycerol. Fifth, CDP-diacylglycerol--glycerol-3-phosphate 3-phosphatidyltransferase synthesizes phosphatidylglycerophosphate (PGP). Sixth, phosphatidylglycerophosphatase and protein-tyrosine phosphatase dephosphorylates PGP to form phosphatidylglycerol (PG). Last, cardiolipin synthase catalyzes the synthesis of cardiolipin by transferring a phosphatidyl group from a second CDP-diacylglycerol to PG. It requires a divalent metal cation cofactor.

## Proteins
Phosphatidate cytidylyltransferase (CdsA-RA, B6IDT4); BcDNA.GH07066 (mino, Q9Y137); 1-acyl-sn-glycerol-3-phosphate acyltransferase (Agpat1, Q9VYJ4); Glycerol-3-phosphate dehydrogenase [NAD(+)], cytoplasmic (Gpdh, Q9VML0); CDP-diacylglycerol--glycerol-3-phosphate 3-phosphatidyltransferase (PL D, Q9VE36); Phosphatidylglycerophosphatase and protein-tyrosine phosphatase 1 (PTPMT1, Q9VCI6); Probable cardiolipin synthase (CMP-forming) (CLS, Q9VBN4)

## Metabolites
CDP-DG(18:1(9Z)/18:1(11Z)); CDP-DG(20:1(11Z)/20:4(5Z,8Z,11Z,14Z)); CL(18:1(9Z)/18:1(11Z)/20:1(11Z)/20:4(5Z,8Z,11Z,14Z)); Coenzyme A; Cytidine monophosphate; Cytidine triphosphate; Dihydroxyacetone phosphate; Glycerol 3-phosphate; Hydrogen Ion; LPA(18:1(9Z)/0:0); NAD; NADH; Oleoyl-CoA; PA(18:1(9Z)/18:1(11Z)); PG(18:1(9Z)/18:1(11Z)); PGP(18:1(9Z)/18:1(11Z)); Phosphate; Pyrophosphate; Water; cis-Vaccenoyl-CoA

## Steps
1. NADH + Dihydroxyacetone phosphate + Hydrogen Ion => NAD + Glycerol 3-phosphate; enzyme: Glycerol-3-phosphate dehydrogenase [NAD(+)], cytoplasmic (Gpdh)
2. Oleoyl-CoA + Glycerol 3-phosphate => Coenzyme A + LPA(18:1(9Z)/0:0); enzyme: BcDNA.GH07066 (mino)
3. LPA(18:1(9Z)/0:0) + cis-Vaccenoyl-CoA => Coenzyme A + PA(18:1(9Z)/18:1(11Z)); enzyme: 1-acyl-sn-glycerol-3-phosphate acyltransferase (Agpat1)
4. Transport: PA(18:1(9Z)/18:1(11Z)) [Mitochondrial Outer Membrane] => PA(18:1(9Z)/18:1(11Z)) [Mitochondrial Inner Membrane]
5. Cytidine triphosphate + PA(18:1(9Z)/18:1(11Z)) => CDP-DG(18:1(9Z)/18:1(11Z)) + Pyrophosphate; enzyme: Phosphatidate cytidylyltransferase (CdsA-RA); EC 2.7.7.41
6. CDP-DG(18:1(9Z)/18:1(11Z)) + Glycerol 3-phosphate => Cytidine monophosphate + PGP(18:1(9Z)/18:1(11Z)); enzyme: CDP-diacylglycerol--glycerol-3-phosphate 3-phosphatidyltransferase (PL D); EC 2.7.8.5
7. Water + PGP(18:1(9Z)/18:1(11Z)) => PG(18:1(9Z)/18:1(11Z)) + Phosphate; enzyme: Phosphatidylglycerophosphatase and protein-tyrosine phosphatase 1 (PTPMT1)
8. PG(18:1(9Z)/18:1(11Z)) + CDP-DG(20:1(11Z)/20:4(5Z,8Z,11Z,14Z)) => Cytidine monophosphate + CL(18:1(9Z)/18:1(11Z)/20:1(11Z)/20:4(5Z,8Z,11Z,14Z)); enzyme: Probable cardiolipin synthase (CMP-forming) (CLS)

## Linked pathways
Glycolysis via Dihydroxyacetone phosphate